Phosphatidylcholine Biosynthesis PC(15:0/18:2(9Z,12Z)) (SMP0080493, PW081509)

Organism: Bos taurus
Category: Metabolite Pathway / Metabolic
Propagated by homology from SMP0014282

Reactions:
1. PS(15:0/18:2(9Z,12Z)) => Carbon dioxide + PE(15:0/18:2(9Z,12Z)); catalyst: Phosphatidylserine decarboxylase proenzyme, mitochondrial (PISD)
2. Transport: PE(15:0/18:2(9Z,12Z)) [Mitochondrial Inner Membrane] => PE(15:0/18:2(9Z,12Z)) [Mitochondrial membrane]
3. Transport: PE(15:0/18:2(9Z,12Z)) [Endoplasmic Reticulum Membrane] => PE(15:0/18:2(9Z,12Z)) [Mitochondrial membrane]
4. PE(15:0/18:2(9Z,12Z)) + S-Adenosylmethionine => S-Adenosylhomocysteine + PE-NMe(15:0/18:2(9Z,12Z)); catalyst: Phosphatidylethanolamine N-methyltransferase (PEMT)
5. PE-NMe(15:0/18:2(9Z,12Z)) + S-Adenosylmethionine => S-Adenosylhomocysteine + PE-NMe2(15:0/18:2(9Z,12Z)); catalyst: Phosphatidylethanolamine N-methyltransferase (PEMT); EC 2.1.1.71
6. PE-NMe2(15:0/18:2(9Z,12Z)) + S-Adenosylmethionine => S-Adenosylhomocysteine + PC(15:0/18:2(9Z,12Z)); catalyst: Phosphatidylethanolamine N-methyltransferase (PEMT); EC 2.1.1.71
7. Transport: PC(15:0/18:2(9Z,12Z)) [Endoplasmic Reticulum Membrane] => PC(15:0/18:2(9Z,12Z)) [Mitochondrial membrane]
8. Ethanolamine + Adenosine triphosphate => Adenosine diphosphate + Hydrogen Ion + O-Phosphoethanolamine; catalyst: Choline kinase alpha (CHKA); EC 2.7.1.82
9. Cytidine triphosphate + O-Phosphoethanolamine => CDP-Ethanolamine + Pyrophosphate; catalyst: Ethanolamine-phosphate cytidylyltransferase (PCYT2); EC 2.7.7.14
10. CDP-Ethanolamine + DG(15:0/18:2(9Z,12Z)/0:0) => Cytidine monophosphate + PE(15:0/18:2(9Z,12Z)); catalyst: Ethanolaminephosphotransferase 1 (SELENOI)
11. Choline + Adenosine triphosphate => Adenosine diphosphate + Phosphorylcholine; catalyst: Choline kinase alpha (CHKA)
12. Cytidine triphosphate + Phosphorylcholine => CDP-Choline + Pyrophosphate; catalyst: Ethanolamine-phosphate cytidylyltransferase (PCYT2); EC 2.7.7.15
13. DG(15:0/18:2(9Z,12Z)/0:0) + CDP-Choline => Cytidine monophosphate + Hydrogen Ion + PC(15:0/18:2(9Z,12Z)); catalyst: Ethanolaminephosphotransferase 1 (SELENOI)

Proteins:
Phosphatidylethanolamine N-methyltransferase (PEMT, Q7YRH6); Phosphatidylserine decarboxylase proenzyme, mitochondrial (PISD, Q58DH2); Ethanolamine-phosphate cytidylyltransferase (PCYT2, Q5EA75); Choline kinase alpha (CHKA, F1MI39); Ethanolaminephosphotransferase 1 (SELENOI, Q17QM4)

Metabolites:
Adenosine diphosphate; Adenosine triphosphate; CDP-Choline; CDP-Ethanolamine; Carbon dioxide; Choline; Cytidine monophosphate; Cytidine triphosphate; DG(15:0/18:2(9Z,12Z)/0:0); Ethanolamine; Hydrogen Ion; O-Phosphoethanolamine; PC(15:0/18:2(9Z,12Z)); PE(15:0/18:2(9Z,12Z)); PE-NMe(15:0/18:2(9Z,12Z)); PE-NMe2(15:0/18:2(9Z,12Z)); PS(15:0/18:2(9Z,12Z)); Phosphorylcholine; Pyrophosphate; S-Adenosylhomocysteine; S-Adenosylmethionine

Summary:
Phosphatidylcholines (PC) are a class of phospholipids that incorporate a phosphocholine headgroup into a diacylglycerol backbone. They are the most abundant phospholipid in eukaryotic cell membranes and has both structural and signalling roles. In eukaryotes, there exist two phosphatidylcholine biosynthesis pathways: the Kennedy pathway and the methylation pathway. The Kennedy pathway begins with the direct phosphorylation of free choline into phosphocholine followed by conversion into CDP-choline and subsequently phosphatidylcholine. It is the major synthesis route in animals. The methylation pathway involves the 3 successive methylations of phosphatidylethanolamine to form phosphatidylcholine. The first reaction of the Kennedy pathway involves the cytosol-localized enzyme choline/ethanolamine kinase catalyzing the conversion of choline into phosphocholine. Second, choline-phosphate cytidylyltransferase, localized to the endoplasmic reticulum membrane, catalyzes the conversion of phosphocholine to CDP-choline. Last, choline/ethanolaminephosphotransferase catalyzes phosphatidylcholine biosynthesis from CDP-choline. It requires either magnesium or manganese ions as cofactors. A parallel Kennedy pathway forms phosphatidylethanolamine from ethanolamine - the only difference being a different enzyme, ethanolamine-phosphate cytidylyltransferase, catalyzing the second step. Phosphatidylethanolamine is also synthesized from phosphatidylserine in the mitochondrial membrane by phosphatidylserine decarboxylase. Phosphatidylethanolamine funnels into the methylation pathway in which phosphatidylethanolamine N-methyltransferase (PEMT) then catalyzes three sequential N-methylation steps to convert phosphatidylethanolamine to phosphatidylcholine. PEMT uses S-adenosyl-L-methionine as a methyl donor.

References:
PMID 16305752, PMID 19393038, PMID 6859873